Path2Models BMID000000142048: Aminoacyl-tRNA biosynthesis
Organism: Haemophilus influenzae (strain PittEE)
23 reactions and 58 genes.
The model assigns no subsystems; reactions are grouped by the KEGG pathway of their KEGG reaction, so a group may be only a fragment of its pathway. Arrows are two-way because the pipeline did not curate directions.

1. selenophosphate:L-seryl-tRNASec selenium transferase (MNXR55909_i), EC 2.9.1.1
   H(+) + phosphate + L-selenocysteinyl-tRNA(Sec) <-> selenophosphate + L-seryl-tRNA(Sec)  (intracellular)
   Genes: CGSHiEE_08600 or MetaCyc_GJDD_1593_MONOMER or MetaCyc_GJDD_1595_MONOMER
   KEGG R08219

2. L-serine:tRNASec ligase (AMP-forming) (MNXR60695_i), EC 6.1.1.11
   H(+) + ATP + L-serine + tRNA(Sec) <-> diphosphate(3-) + AMP + L-seryl-tRNA(Sec)  (intracellular)
   Genes: CGSHiEE_02725 or MetaCyc_GJDD_526_MONOMER or MetaCyc_GJDD_535_MONOMER
   KEGG R08218

3. L-glutamate:tRNA(Glu) ligase (AMP-forming) (MNXR48752_i), EC 6.1.1.17, 6.1.1.24
   ATP + L-glutamate + tRNA(Glu) <-> diphosphate(3-) + AMP + L-glutamyl-tRNA(Glu)  (intracellular)
   Genes: CGSHiEE_01680 or MetaCyc_GJDD_321_MONOMER
   KEGG R05578

4. L-Isoleucine:tRNA(Ile) ligase (AMP-forming) (MNXR48610_i), EC 6.1.1.5
   H(+) + diphosphate(3-) + AMP + L-isoleucyl-tRNA(Ile) <-> L-isoleucine zwitterion + ATP + tRNA(Ile)  (intracellular)
   Genes: CGSHiEE_07150 or MetaCyc_GJDD_1321_MONOMER or MetaCyc_GJDD_1323_MONOMER
   KEGG R03656

5. L-Asparagine:tRNA(Asn) ligase (AMP-forming) (MNXR48605_i), EC 6.1.1.22
   H(+) + diphosphate(3-) + AMP + Asn-tRNA(Asn) <-> L-asparagine zwitterion + ATP + tRNA(Asn)  (intracellular)
   Genes: CGSHiEE_05165 or MetaCyc_GJDD_981_MONOMER
   KEGG R03648

6. L-Histidine:tRNA(His) ligase (AMP-forming) (MNXR48609_i), EC 6.1.1.21
   H(+) + diphosphate(3-) + AMP + L-histidyl-tRNA(His) <-> L-histidine zwitterion + ATP + tRNA(His)  (intracellular)
   Genes: CGSHiEE_01160 or MetaCyc_GJDD_218_MONOMER
   KEGG R03655

7. L-Phenylalanine:tRNA(Ala) ligase (AMP-forming) (MNXR48614_i), EC 6.1.1.20
   H(+) + diphosphate(3-) + AMP + L-phenylalanyl-tRNA(Phe) <-> ATP + tRNA(Phe) + L-phenylalanine  (intracellular)
   Genes: CGSHiEE_05115 or CGSHiEE_05120 or MetaCyc_GJDD_971_MONOMER or MetaCyc_GJDD_972_MONOMER or MetaCyc_GJDD_974_MONOMER
   KEGG R03660

8. L-Arginine:tRNA(Arg) ligase (AMP-forming) (MNXR48603_i), EC 6.1.1.19
   2 H(+) + diphosphate(3-) + AMP + Arg-tRNA(Arg) <-> ATP + L-argininium(1+) + tRNA(Arg)  (intracellular)
   Genes: CGSHiEE_05515 or MetaCyc_GJDD_1034_MONOMER
   KEGG R03646

9. L-Glutamine:tRNA(Gln) ligase (AMP-forming) (MNXR35885_i), EC 6.1.1.18
   H(+) + diphosphate(3-) + AMP + Gln-tRNA(Gln) <-> ATP + L-glutamine zwitterion + tRNA(Gln)  (intracellular)
   Genes: CGSHiEE_04295 or MetaCyc_GJDD_825_MONOMER
   KEGG R03652

10. glycine:tRNA(Gly) ligase (AMP-forming) (MNXR48608_i), EC 6.1.1.14
   H(+) + diphosphate(3-) + AMP + glycyl-tRNA(Gly) <-> glycine + ATP + tRNA(Gly)  (intracellular)
   Genes: CGSHiEE_07340 or CGSHiEE_07355 or MetaCyc_GJDD_1355_MONOMER or MetaCyc_GJDD_1357_MONOMER or MetaCyc_GJDD_1358_MONOMER or MetaCyc_GJDD_1364_MONOMER
   KEGG R03654

11. L-Aspartate:tRNA(Asp) ligase (AMP-forming) (MNXR55086_i), EC 6.1.1.12, 6.1.1.23
   ATP + L-aspartate(1-) + tRNA(Asp) <-> diphosphate(3-) + AMP + L-aspartyl-tRNA(Asn)  (intracellular)
   Genes: CGSHiEE_01440 or MetaCyc_GJDD_269_MONOMER or MetaCyc_GJDD_275_MONOMER
   KEGG R05577

12. L-Serine:tRNA(Ser) ligase (AMP-forming) (MNXR48615_i), EC 6.1.1.11
   H(+) + diphosphate(3-) + AMP + L-seryl-tRNA(Ser) <-> ATP + L-serine + tRNA(Ser)  (intracellular)
   Genes: CGSHiEE_02725 or MetaCyc_GJDD_526_MONOMER or MetaCyc_GJDD_535_MONOMER
   KEGG R03662

13. L-Methionine:tRNAMet ligase (AMP-forming) (MNXR48613_i), EC 6.1.1.10
   H(+) + diphosphate(3-) + AMP + Met-tRNA(Met) <-> ATP + L-methionine zwitterion + tRNA(Met)  (intracellular)
   Genes: CGSHiEE_04120 or MetaCyc_GJDD_790_MONOMER
   KEGG R03659

14. L-Valine:tRNAVal ligase (AMP-forming) (MNXR50045_i), EC 6.1.1.9
   H(+) + diphosphate(3-) + AMP + L-valyl-tRNA(Val) <-> L-valine zwitterion + ATP + tRNA(Val)  (intracellular)
   Genes: CGSHiEE_04525 or MetaCyc_GJDD_861_MONOMER or MetaCyc_GJDD_862_MONOMER
   KEGG R03665

15. L-Alanine:tRNA(Ala) ligase (AMP-forming) (MNXR39686_i), EC 6.1.1.7
   H(+) + diphosphate(3-) + AMP + Ala-tRNA(Ala) <-> ATP + L-alanine zwitterion + tRNA(Ala)  (intracellular)
   Genes: CGSHiEE_07990 or MetaCyc_GJDD_1474_MONOMER
   KEGG R03038

16. L-Lysine:tRNALys ligase (AMP-forming) (MNXR55679_i), EC 6.1.1.6
   H(+) + ATP + L-lysinium(1+) + MNXM95609 <-> diphosphate(3-) + AMP + L-lysyl-tRNA(Lys)  (intracellular)
   Genes: CGSHiEE_05980 or CGSHiEE_07880 or MetaCyc_GJDD_1115_MONOMER or MetaCyc_GJDD_1452_MONOMER
   KEGG R03658

17. L-Leucine:tRNA(Leu) ligase (AMP-forming) (MNXR48611_i), EC 6.1.1.4
   H(+) + diphosphate(3-) + AMP + Leu-tRNA(Leu) <-> L-leucine zwitterion + ATP + tRNA(Leu)  (intracellular)
   Genes: CGSHiEE_07410 or MetaCyc_GJDD_1370_MONOMER or MetaCyc_GJDD_1375_MONOMER
   KEGG R03657

18. L-Threonine:tRNA(Thr) ligase (AMP-forming) (MNXR48616_i), EC 6.1.1.3
   H(+) + diphosphate(3-) + AMP + L-threonyl-tRNA(Thr) <-> L-threonine zwitterion + ATP + tRNA(Thr)  (intracellular)
   Genes: CGSHiEE_04375 or MetaCyc_GJDD_837_MONOMER or MetaCyc_GJDD_841_MONOMER
   KEGG R03663

19. L-Tryptophan -tRNA(Trp) ligase (AMP-forming) (MNXR48617_i), EC 6.1.1.2
   H(+) + diphosphate(3-) + AMP + L-tryptophyl-tRNA(Trp) <-> ATP + tRNA(Trp) + L-tryptophan zwitterion  (intracellular)
   Genes: CGSHiEE_09035 or MetaCyc_GJDD_1677_MONOMER or MetaCyc_GJDD_1678_MONOMER
   KEGG R03664

20. L-proline:tRNA(Pro) ligase (AMP-forming) (MNXR39691_i), EC 6.1.1.15
   H(+) + diphosphate(3-) + AMP + L-prolyl-tRNA(Pro) <-> L-proline + ATP + tRNA(Pro)  (intracellular)
   Genes: CGSHiEE_08470 or MetaCyc_GJDD_1559_MONOMER or MetaCyc_GJDD_1560_MONOMER
   KEGG R03661

21. L-Cysteine:tRNA(Cys) ligase (AMP-forming) (MNXR55176_i), EC 6.1.1.16
   H(+) + ATP + L-cysteine zwitterion + tRNA(Cys) <-> diphosphate(3-) + AMP + L-cysteinyl-tRNA(Cys)  (intracellular)
   Genes: MetaCyc_GJDD_561_MONOMER
   KEGG R03650

22. L-Tyrosine:tRNA(Tyr) ligase (AMP-forming) (MNXR39679_i), EC 6.1.1.1
   H(+) + diphosphate(3-) + AMP + L-tyrosyl-tRNA(Tyr) <-> ATP + L-tyrosine zwitterion + tRNA(Tyr)  (intracellular)
   KEGG R02918

23. 10-Formyltetrahydrofolate:L-methionyl-tRNA N-formyltransferase (MNXR55425_i), EC 2.1.2.9
   (6S)-5,6,7,8-tetrahydrofolate + N-formylmethionyl-tRNA(fMet) <-> 10-formyltetrahydrofolate(2-) + Met-tRNA(Met)  (intracellular)
   Genes: CGSHiEE_09115
   KEGG R03940

Genes: CGSHiEE_08600, MetaCyc_GJDD_1593_MONOMER, MetaCyc_GJDD_1595_MONOMER, CGSHiEE_09115, CGSHiEE_01680, MetaCyc_GJDD_321_MONOMER, CGSHiEE_07150, MetaCyc_GJDD_1321_MONOMER, MetaCyc_GJDD_1323_MONOMER, CGSHiEE_05165, MetaCyc_GJDD_981_MONOMER, CGSHiEE_01160, MetaCyc_GJDD_218_MONOMER, CGSHiEE_05115, CGSHiEE_05120, MetaCyc_GJDD_971_MONOMER, MetaCyc_GJDD_972_MONOMER, MetaCyc_GJDD_974_MONOMER, CGSHiEE_05515, MetaCyc_GJDD_1034_MONOMER, CGSHiEE_04295, MetaCyc_GJDD_825_MONOMER, CGSHiEE_07340, CGSHiEE_07355, MetaCyc_GJDD_1355_MONOMER, MetaCyc_GJDD_1357_MONOMER, MetaCyc_GJDD_1358_MONOMER, MetaCyc_GJDD_1364_MONOMER, CGSHiEE_01440, MetaCyc_GJDD_269_MONOMER, MetaCyc_GJDD_275_MONOMER, CGSHiEE_02725, MetaCyc_GJDD_526_MONOMER, MetaCyc_GJDD_535_MONOMER, CGSHiEE_04120, MetaCyc_GJDD_790_MONOMER, CGSHiEE_04525, MetaCyc_GJDD_861_MONOMER, MetaCyc_GJDD_862_MONOMER, CGSHiEE_07990, MetaCyc_GJDD_1474_MONOMER, CGSHiEE_05980, CGSHiEE_07880, MetaCyc_GJDD_1115_MONOMER, MetaCyc_GJDD_1452_MONOMER, CGSHiEE_07410, MetaCyc_GJDD_1370_MONOMER, MetaCyc_GJDD_1375_MONOMER, CGSHiEE_04375, MetaCyc_GJDD_837_MONOMER, MetaCyc_GJDD_841_MONOMER, CGSHiEE_09035, MetaCyc_GJDD_1677_MONOMER, MetaCyc_GJDD_1678_MONOMER, CGSHiEE_08470, MetaCyc_GJDD_1559_MONOMER, MetaCyc_GJDD_1560_MONOMER, MetaCyc_GJDD_561_MONOMER